Vancomycin resistance - Acinetobacter sp. AS23
KEGG pathway aasz01502
Organism: Acinetobacter sp. AS23 (Prokaryotes > Bacteria > other Gammaproteobacteria > Acinetobacter)
The steps and any description are KEGG's general ones. This genome's genes are matched to them by orthology.
Only part of this genome's gene assignments is listed here.
Class: Human Diseases > Drug resistance: antimicrobial

Vancomycin (VCM) is a glycopeptide antibiotic agent that inhibits the synthesis of peptidolgycan in the production of bacterial cell walls. It is active in most Gram-positive bacteria and acts by binding to the D-Ala-D-Ala C-terminus of pentapeptide, thus blocking the addition of subunits to the peptidoglycan backbone. The resistance to VCM was first described among enterococci in the late 1980s in Europe. Subsequently, vancomycin-resistant enteococci (VRE) have been observed in many countries. The genes encoding resistance are carried on plasmids that can tranfer themselves from cell to cell and on tranponsons that can jump from plamids to the chromosome. Up to now, at least six resistance operon types are characterized, namely VanA, VanB, VanC, VanD, VanE and VanG. The VanA and VanB operons are detected on plasmids or in the chromosome, whereas the rest are found in the chromosome. In addition, Streptomyces, which is non-pathogenic, non-glycopeptide-producing actinomycete, also shows high-level resistance to VCM. In Streptomyces, novel genes (vanK and vanJ) are characterized with no counterparts found in the resistance clusters of pathogenic bacteria. The expression of vancomycin resistance pathway is induced by the VanS-VanR two component system, and D-Ala-D-Lac or D-Ala-D-Ser dipsipeptides are formed in place of D-Ala-D-Ala dipeptide. Thus, VCM cannot bind to pentadepsipeptide[D-Lac] or pentadepsipeptide[D-Ser]. The D-Ala-D-Lac variation shows high levels of resistance to VCM, especially in VanA type, wheras the D-Ala-D-Ser variation shows low levels of resistance. The modified pepidoglycan can interact with cross-linking enzymes (PBPs), thus cell wall is successfully formed.

## Genes
  alr (K6I41_06395): alanine racemase [K01775; EC 5.1.1.1]
  alr (K6I41_18425): alanine racemase [K01775; EC 5.1.1.1]
  murG (K6I41_00720): UDP-N-acetylglucosamine--N-acetylmuramyl-(pentapeptide) pyrophosphoryl-undecaprenol N-acetylglucosamine transferase [K02563; EC 2.4.1.227]
